Porphyrin and chlorophyll metabolism in Yarrowia lipolytica
Subsystem of Genome-scale model of Yarrowia lipolytica W29 (yhong075-sketch/iyali26_gem), a genome-scale metabolic model of Yarrowia lipolytica. It holds 13 reactions and 14 genes.

- L-glycine + succinyl-CoA → CO2 + CoA + 5-aminolevulinate in the mitochondria. 5-aminolevulinate synthase (EC 2.3.1.37), encoded by COBRAProtein62 [YALI1C07816g]. Rhea 12921, 12922; KEGG R00830; MetaNetX MNXR190650.
- 2 5-aminolevulinate → 2 H2O + porphobilinogen in the cytoplasm. porphobilinogen synthase (EC 4.2.1.24), encoded by YALI1_F27686g [YALI1F27686g]. Rhea 24064, 24065; KEGG R00036; MetaNetX MNXR103095.
- H2O + 4 porphobilinogen → 4 ammonium + preuroporphyrinogen + 8 H+_p+1 in the cytoplasm. hydroxymethylbilane synthase (EC 2.5.1.61), encoded by COBRAProtein436 [YALI1F34051g]. Rhea 13185, 13186; KEGG R00084; MetaNetX MNXR100658.
- 4 H+_p+1 + oxygen + coproporphyrinogen III → 2 H2O + 2 CO2 + protoporphyrinogen in the cytoplasm. coproporphyrinogen oxidase (O2 required) (EC 1.3.3.3), encoded by YALI1_E35410g [YALI1E35410g]. Rhea 18257, 18258; KEGG R03220; MetaNetX MNXR96880.
- NAD + precorrin-2 + 7 H+_p+1 → NADH + sirohydrochlorin in the cytoplasm. sirohydrochlorin dehydrogenase (EC 1.3.1.76), encoded by COBRAProtein621 [YALI1E14153g]. MetaNetX MNXR145913.
- sirohydrochlorin + iron_Fe → 3 H+_p+1 + siroheme in the cytoplasm. sirohydrochlorin ferrochetalase (EC 4.99.1.4), encoded by COBRAProtein621 [YALI1E14153g]. MetaNetX MNXR136148.
- preuroporphyrinogen + 8 H+_p+1 → H2O + uroporphyrinogen III in the cytoplasm. uroporphyrinogen-III synthase (EC 4.2.1.75), encoded by YALI1_F13039g [YALI1F13039g]. Rhea 18965, 18966; KEGG R03165; MetaNetX MNXR105139.
- uroporphyrinogen III → 4 H+_p+1 + 4 CO2 + coproporphyrinogen III in the cytoplasm. uroporphyrinogen decarboxylase (uroporphyrinogen III) (EC 4.1.1.37), encoded by YALI1_C02391g [YALI1C02391g]. Rhea 19865, 19866; KEGG R03197; MetaNetX MNXR105140.
- 2 S-adenosyl-L-methionine + uroporphyrinogen III → 9 H+_p+1 + 2 S-adenosyl-L-homocysteine + precorrin-2 in the cytoplasm. uroporphyrinogen methyltransferase (EC 2.1.1.107), encoded by COBRAProtein660 [YALI1A01602g]. Rhea 32459, 32460; KEGG R03194; MetaNetX MNXR197787.
- 3 oxygen + 2 protoporphyrinogen → 6 H2O + 2 protoporphyrin in the mitochondria. protoporphyrinogen oxidase (EC 1.3.3.4), encoded by YALI1_D30196g [YALI1D30196g]. MetaNetX MNXR137264.
- iron_Fe + protoporphyrin → 2 H+_p+1 + ferroheme b in the mitochondria. ferrochelatase (EC 4.99.1.1, 4.98.1.1), encoded by YALI1_F25924g [YALI1F25924g]. MetaNetX MNXR136400.
- H2O + ferroheme b + farnesyl diphosphate + 5 H+_p+1 → diphosphate + heme o in the mitochondria. Heme O synthase (EC 2.5.1.-, 2.5.1.141), encoded by COBRAProtein413 [YALI1F31135g]. MetaNetX MNXR134798.
- NADH + oxygen + heme o → H2O + NAD + heme a + 2 H+_p+1 in the mitochondria. heme O monooxygenase (EC 1.18.1.6), encoded by YALI1_B19490g [YALI1B19490g] and YALI1_F32002g [YALI1F32002g] and YALI1_B03314g [YALI1B03314g]. MetaNetX MNXR145188.

Genes: COBRAProtein62, YALI1_E35410g, YALI1_F25924g, YALI1_B19490g, YALI1_F32002g, YALI1_B03314g, COBRAProtein413, COBRAProtein436, YALI1_F27686g, YALI1_D30196g, COBRAProtein621, YALI1_C02391g, COBRAProtein660, YALI1_F13039g